Pentose and glucuronate interconversions - Enterobacter sp. AN-K1
KEGG pathway enk00040
Organism: Enterobacter sp. AN-K1 (Prokaryotes > Bacteria > Enterobacteria > Enterobacter)
Projected from a reference pathway through KEGG orthologs, so not all of it need apply to this organism.
Class: Metabolism > Carbohydrate metabolism

[Glucuronate degradation, glucuronate => pyruvate + glyceraldehyde-3P (module M00061, complete in this genome)]
1) D-Glucuronate <=> D-Fructuronate (R01482, EC 5.3.1.12). Catalysed by glucuronate isomerase: uxaC (LOC22_07625), uxaC (LOC22_20545).
2) D-Fructuronate <=> D-Mannonate. D-Mannonate + NAD+ <=> D-Fructuronate + NADH + H+ (R02454, EC 1.1.1.57). Catalysed by fructuronate reductase: LOC22_20555.
3) D-Mannonate <=> 2-Dehydro-3-deoxy-D-gluconate. D-Mannonate <=> 2-Dehydro-3-deoxy-D-gluconate + H2O (R05606, EC 4.2.1.8). Catalysed by mannonate dehydratase: uxuA (LOC22_03125); mannonate dehydratase: LOC22_20530.
4) 2-Dehydro-3-deoxy-D-gluconate <=> 2-Dehydro-3-deoxy-6-phospho-D-gluconate. ATP + 2-Dehydro-3-deoxy-D-gluconate <=> ADP + 2-Dehydro-3-deoxy-6-phospho-D-gluconate (R01541, EC 2.7.1.45). Catalysed by 2-dehydro-3-deoxygluconokinase: LOC22_09560, LOC22_11950.
5) 2-Dehydro-3-deoxy-6-phospho-D-gluconate <=> Pyruvate + D-Glyceraldehyde 3-phosphate. 2-Dehydro-3-deoxy-6-phospho-D-gluconate <=> D-Glyceraldehyde 3-phosphate + Pyruvate (R05605, EC 4.1.2.14). Catalysed by 2-dehydro-3-deoxyphosphogluconate aldolase / (4S)-4-hydroxy-2-oxoglutarate aldolase: kdgA (LOC22_01285).

[Galacturonate degradation, bacteria, galacturonate => pyruvate + glyceraldehyde-3P (module M00631, complete in this genome)]
1) D-Galacturonate <=> D-Tagaturonate (R01983, EC 5.3.1.12). Catalysed by glucuronate isomerase: uxaC.
2) D-Tagaturonate => D-Altronate. D-Altronate + NAD+ <=> D-Tagaturonate + NADH + H+ (R02555, EC 1.1.1.58). Catalysed by tagaturonate reductase: LOC22_21210.
3) D-Altronate => 2-Dehydro-3-deoxy-D-gluconate. D-Altronate <=> 2-Dehydro-3-deoxy-D-gluconate + H2O (R01540, EC 4.2.1.7). Catalysed by altronate hydrolase: LOC22_07620.
4) 2-Dehydro-3-deoxy-D-gluconate <=> 2-Dehydro-3-deoxy-6-phospho-D-gluconate. Reaction R01541 (LOC22_09560, LOC22_11950), as in step 4 of module M00061.
5) 2-Dehydro-3-deoxy-6-phospho-D-gluconate <=> Pyruvate + D-Glyceraldehyde 3-phosphate. Reaction R05605 (kdgA), as in step 5 of module M00061.

[Further reactions]
  UDP-glucose <=> UDP-glucuronate. UDP-glucose + H2O + 2 NAD+ <=> UDP-glucuronate + 2 NADH + 2 H+ (R00286, EC 1.1.1.22). Catalysed by UDPglucose 6-dehydrogenase: ugd (LOC22_02490).
  D-Xylulose <=> D-Xylulose 5-phosphate. ATP + D-Xylulose <=> ADP + D-Xylulose 5-phosphate (R01639, EC 2.7.1.17). Catalysed by xylulokinase: xylB (LOC22_02790), xylB (LOC22_09710).
  Pectin => Pectate. Pectin + n H2O <=> n Methanol + Pectate (R02362, EC 3.1.1.11). Catalysed by pectinesterase: LOC22_17345.
  D-Glucose 1-phosphate => UDP-glucose. UTP + D-Glucose 1-phosphate <=> Diphosphate + UDP-glucose (R00289, EC 2.7.7.9). Catalysed by UTP--glucose-1-phosphate uridylyltransferase: galU (LOC22_00570), galF (LOC22_02565).
  L-Gulonate <=> D-Fructuronate. L-Gulonate + NAD+ <=> D-Fructuronate + NADH + H+ (R10848, EC 1.1.1.380). Catalysed by L-gulonate 5-dehydrogenase: LOC22_20535.
  3-Dehydro-L-gulonate <=> (4R,5S)-4,5,6-Trihydroxy-2,3-dioxohexanoate. 3-Dehydro-L-gulonate + NAD+ <=> (4R,5S)-4,5,6-Trihydroxy-2,3-dioxohexanoate + NADH + H+ (R02637, EC 1.1.1.130). Catalysed by 3-dehydro-L-gulonate 2-dehydrogenase: yiaK (LOC22_09765).
  3-Dehydro-L-gulonate <=> (4R,5S)-4,5,6-Trihydroxy-2,3-dioxohexanoate. 3-Dehydro-L-gulonate + NADP+ <=> (4R,5S)-4,5,6-Trihydroxy-2,3-dioxohexanoate + NADPH + H+ (R02639, EC 1.1.1.130). Catalysed by 3-dehydro-L-gulonate 2-dehydrogenase: yiaK.
  3-Dehydro-L-gulonate => 3-Dehydro-L-gulonate 6-phosphate. 3-Dehydro-L-gulonate + ATP <=> 3-Dehydro-L-gulonate 6-phosphate + ADP (R07127, EC 2.7.1.53). Catalysed by L-xylulokinase: LOC22_09785.
  3-Dehydro-L-gulonate 6-phosphate => L-Xylulose 5-phosphate. 3-Dehydro-L-gulonate 6-phosphate + H+ <=> L-Xylulose 5-phosphate + CO2 (R07125, EC 4.1.1.85). Catalysed by 3-dehydro-L-gulonate-6-phosphate decarboxylase: ulaD (LOC22_09790), ulaD (LOC22_13020).
  L-Xylulose <=> L-Xylulose 5-phosphate. ATP + L-Xylulose <=> ADP + L-Xylulose 5-phosphate (R01901, EC 2.7.1.53). Catalysed by L-xylulokinase: LOC22_09785.
  L-Xylulose <=> L-Xylulose 1-phosphate. ATP + L-Xylulose <=> ADP + L-Xylulose 1-phosphate (R01902, EC 2.7.1.5). Catalysed by rhamnulokinase: rhaB (LOC22_10245).
  L-Xylulose 1-phosphate <=> Glycerone phosphate + Glycolaldehyde (R01785, EC 4.1.2.19). Catalysed by rhamnulose-1-phosphate aldolase: rhaD (LOC22_10255).
  D-Xylonate <=> 2-Dehydro-3-deoxy-D-xylonate. D-Xylonate <=> 2-Dehydro-3-deoxy-D-xylonate + H2O (R02429, EC 4.2.1.82). Catalysed by xylonate dehydratase: yagF (LOC22_13420).
  2-Dehydro-3-deoxy-D-xylonate <=> Pyruvate. 2-Dehydro-3-deoxy-D-xylonate <=> Pyruvate + Glycolaldehyde (R01782, EC 4.1.2.28). Catalysed by 2-dehydro-3-deoxy-D-pentonate aldolase: yagE (LOC22_13415).
  D-Xylose <=> D-Xylulose (R01432, EC 5.3.1.5). Catalysed by xylose isomerase: xylA (LOC22_09715).
  D-Xylulose <=> D-Lyxose (R01898, EC 5.3.1.15). Catalysed by D-lyxose ketol-isomerase: LOC22_12540.
  4-(4-Deoxy-alpha-D-gluc-4-enuronosyl)-D-galacturonate => 5-Dehydro-4-deoxy-D-glucuronate. 4-(4-Deoxy-alpha-D-gluc-4-enuronosyl)-D-galacturonate <=> 2 5-Dehydro-4-deoxy-D-glucuronate (R04382, EC 4.2.2.6). Catalysed by oligogalacturonide lyase: LOC22_06420.
  5-Dehydro-4-deoxy-D-glucuronate <=> (4S)-4,6-Dihydroxy-2,5-dioxohexanoate (R04383, EC 5.3.1.17). Catalysed by 4-deoxy-L-threo-5-hexosulose-uronate ketol-isomerase: kduI (LOC22_06415).
  Digalacturonate => 4-Deoxy-L-threo-hex-4-enopyranuronate. Digalacturonate <=> 4-Deoxy-L-threo-hex-4-enopyranuronate + D-Galacturonate (R13198, EC 4.2.2.6). Catalysed by oligogalacturonide lyase: LOC22_06420.
  4-Deoxy-L-threo-hex-4-enopyranuronate <=> 5-Dehydro-4-deoxy-D-glucuronate (R13196, EC 4.2.99.25). Catalysed by unsaturated pyranuronate lyase: LOC22_06375.
  2-Dehydro-3-deoxy-D-gluconate <=> (4S)-4,6-Dihydroxy-2,5-dioxohexanoate. 2-Dehydro-3-deoxy-D-gluconate + NAD+ <=> (4S)-4,6-Dihydroxy-2,5-dioxohexanoate + NADH + H+ (R01542, EC 1.1.1.127). Catalysed by 2-dehydro-3-deoxy-D-gluconate 5-dehydrogenase: kduD (LOC22_06410), kduD (LOC22_19510).
  D-Ribulose 5-phosphate <=> D-Xylulose 5-phosphate (R01529, EC 5.1.3.1). Catalysed by ribulose-phosphate 3-epimerase: rpe (LOC22_08935).
  D-Arabinose <=> D-Ribulose (R01577, EC 5.3.1.3). Catalysed by L-fucose/D-arabinose isomerase: fucI (LOC22_15740).
  D-Ribulose <=> D-Ribulose 5-phosphate. ATP + D-Ribulose <=> ADP + D-Ribulose 5-phosphate (R01526, EC 2.7.1.16, 2.7.1.47). Catalysed by L-ribulokinase: araB (LOC22_14340); D-ribulokinase: LOC22_02815, LOC22_15720.
  D-Ribulose => D-Ribulose 1-phosphate. ATP + D-Ribulose <=> ADP + D-Ribulose 1-phosphate (R12695, EC 2.7.1.51). Catalysed by L-fuculokinase: fucK (LOC22_15745).
  D-Ribulose 1-phosphate <=> Glycerone phosphate + Glycolaldehyde (R12696, EC 4.1.2.17). Catalysed by L-fuculose-phosphate aldolase: fucA (LOC22_15710).
  L-Arabinose <=> L-Ribulose (R01761, EC 5.3.1.4). Catalysed by L-arabinose isomerase: araA (LOC22_14335).
  L-Ribulose <=> L-Ribulose 5-phosphate. ATP + L-Ribulose <=> ADP + L-Ribulose 5-phosphate (R02439, EC 2.7.1.16). Catalysed by L-ribulokinase: araB.
  L-Ribulose 5-phosphate <=> L-Xylulose 5-phosphate (R03244, EC 5.1.3.22). Catalysed by L-ribulose-5-phosphate 3-epimerase: LOC22_09795, LOC22_13025.
  L-Ribulose 5-phosphate <=> D-Xylulose 5-phosphate (R05850, EC 5.1.3.4). Catalysed by L-ribulose-5-phosphate 4-epimerase: araD (LOC22_09800), LOC22_13030, araD (LOC22_14330).
  Ribitol <=> D-Ribulose. Ribitol + NAD+ <=> D-Ribulose + NADH + H+ (R01895, EC 1.1.1.56). Catalysed by ribitol 2-dehydrogenase: LOC22_02810.
  D-Arabitol <=> D-Xylulose. D-Arabitol + NAD+ <=> D-Xylulose + NADH + H+ (R05604, EC 1.1.1.11). Catalysed by D-arabinitol 4-dehydrogenase: LOC22_02795.

[Modules complete in this genome]
  Glucuronate degradation, glucuronate => pyruvate + glyceraldehyde-3P (M00061)
  Galacturonate degradation, bacteria, galacturonate => pyruvate + glyceraldehyde-3P (M00631)
